AGORA2 Ruminococcus bicirculans ERR1022350: Vitamin B2 metabolism
Organism: Ruminococcus bicirculans ERR1022350
3 reactions and 2 genes.

reaction | equation | compartment | EC | gene rule | PMID
GTP diphosphokinase | ATP + GTP → AMP + Guanosine 3-diphosphate 5-triphosphate + proton | cytosol | 2.7.6.5 | ERR1022350.contigs.RAST.CDS.1771 | -
Riboflavin Kinase | ATP + Riboflavin → ADP + FMN + proton | cytosol | 2.7.1.26 | ERR1022350.contigs.RAST.CDS.2591 and ERR1022350.contigs.RAST.CDS.2591 | -
FMN Adenylyltransferase | ATP + FMN + proton → Flavin adenine dinucleotide oxidized + Diphosphate | cytosol | 2.7.7.2 | ERR1022350.contigs.RAST.CDS.2591 and ERR1022350.contigs.RAST.CDS.2591 | -

Genes: ERR1022350.contigs.RAST.CDS.2591, ERR1022350.contigs.RAST.CDS.1771